pyrimidine deoxyribonucleotides de novo biosynthesis I in an organism or community that the file does not name
Subsystem of bsubtilis (hollowjellyfish0405/GEM-Analysis-gapseq-AlphaGEM-Zebrafish), a genome-scale metabolic model of an organism or community that the file does not name. It holds 49 reactions and 53 genes.

1. ATP phosphohydrolase (protein-secreting) (rxn00062_c0), EC 7.1.2.2, 3.6.3.14
   H2O + ATP -> Phosphate + H+ + ADP  (cytosol)
   Genes: ((sp_C0SP98_C0SP98 or sp_O05519_O05519 or sp_O06476_O06476 or sp_O06967_O06967 or sp_O07549_O07549 or sp_O07550_O07550 or sp_O31502_O31502 or sp_O31658_O31658 or sp_O31707_O31707 or sp_O31708_O31708 or sp_O31716_O31716 or sp_O32151_O32151 or sp_O34512_O34512 or sp_P23445_P23445 or sp_P24136_P24136 or sp_P24137_P24137 or sp_P26905_P26905 or sp_P36947_P36947 or sp_P42064_P42064 or sp_P42954_P42954 or sp_P45861_P45861 or sp_P54537_P54537 or sp_P54718_P54718 or sp_P54954_P54954 or sp_P68579_P68579 or sp_P71021_P71021 or sp_P80866_P80866 or sp_P94440_P94440 or sp_Q45460_Q45460) and (sp_O32081_O32081 or sp_P37808_P37808) and sp_P37809_P37809 and sp_P37810_P37810 and sp_P37812_P37812 and (sp_P46341_P46341 or sp_P46342_P46342) and (sp_P54719_P54719 or sp_P71082_P71082 or sp_P94367_P94367) and sp_P94366_P94366) or sp_O35013_O35013 or sp_Q796Z1_Q796Z1
   KEGG R00086; MetaNetX MNXR96131

2. NAD+ phosphohydrolase (rxn00076_c0), EC 3.6.1.23, 3.6.1.9, 3.6.1.19
   H2O + NAD -> 2 H+ + AMP + Nicotinamide ribonucleotide  (cytosol)
   Genes: sp_O31801_O31801 or sp_O34919_O34919 or sp_P37556_P37556 or sp_Q02169_Q02169
   KEGG R00103; MetaNetX MNXR101861

3. ATP:2'-deoxy-5-hydroxymethylcytidine-5'-diphosphate phosphotransferase (rxn00107_c0), EC 2.7.4.6
   ATP + 2'-Deoxy-5-hydroxymethylcytidine-5'-diphosphate <-> ADP + 2'-Deoxy-5-hydroxymethylcytidine-5'-triphosphate  (cytosol)
   Genes: sp_P31103_P31103
   KEGG R00139; MetaNetX MNXR106405

4. ATP:UDP phosphotransferase (rxn00117_c0), EC 2.7.4.6
   ATP + UDP <-> ADP + UTP  (cytosol)
   Genes: sp_P31103_P31103
   KEGG R00156; MetaNetX MNXR101935

5. UTP phosphohydrolase (rxn00120_c0), EC 3.6.1.5
   H2O + UTP -> Phosphate + H+ + UDP  (cytosol)
   Genes: sp_O35013_O35013 or sp_Q796Z1_Q796Z1
   KEGG R00159; MetaNetX MNXR101933

6. Uridine triphosphate pyrophosphohydrolase (rxn00463_c0), EC 3.6.1.23, 3.6.1.9, 3.6.1.19
   H2O + UTP -> PPi + 2 H+ + UMP  (cytosol)
   Genes: sp_O31801_O31801 or sp_O34919_O34919 or sp_P37556_P37556 or sp_Q02169_Q02169
   KEGG R00662; MetaNetX MNXR102055

7. FAD nucleotidohydrolase (rxn00121_c0), EC 3.6.1.23, 3.6.1.9, 3.6.1.19
   H2O + FAD -> 2 H+ + AMP + FMN  (cytosol)
   Genes: sp_O31801_O31801 or sp_O34919_O34919 or sp_P37556_P37556 or sp_Q02169_Q02169
   KEGG R00160; MetaNetX MNXR99209

8. TMDSf (rxn11007_c0), EC 2.1.1.45
   5-10-Methylenetetrahydrofolate + dUMP + FMNH2 <-> H+ + FMN + Tetrahydrofolate + dTMP  (cytosol)
   Genes: sp_P11044_P11044

9. ATP:dTMP phosphotransferase (rxn01513_c0), EC 2.7.4.12, 2.7.4.13, 2.7.4.9
   H+ + ATP + dTMP <-> ADP + dTDP  (cytosol)
   Genes: sp_P37537_P37537
   KEGG R02094; MetaNetX MNXR97804

10. ATP:dTDP phosphotransferase (rxn01512_c0), EC 2.7.4.6
   ATP + dTDP <-> ADP + TTP  (cytosol)
   Genes: sp_P31103_P31103
   KEGG R02093; MetaNetX MNXR101937

11. UDP-glucose glucophosphohydrolase (rxn00212_c0), EC 3.6.1.23, 3.6.1.9, 3.6.1.19
   H2O + UDP-glucose -> 2 H+ + UMP + Glucose-1-phosphate  (cytosol)
   Genes: sp_O31801_O31801 or sp_O34919_O34919 or sp_P37556_P37556 or sp_Q02169_Q02169
   MetaNetX MNXR105070

12. ATP:GDP phosphotransferase (rxn00237_c0), EC 2.7.4.6
   ATP + GDP <-> ADP + GTP  (cytosol)
   Genes: sp_P31103_P31103
   KEGG R00330; MetaNetX MNXR96119

13. GTP phosphohydrolase (vesicle-releasing) (rxn00241_c0), EC 3.6.1.5
   H2O + GTP -> Phosphate + H+ + GDP  (cytosol)
   Genes: sp_O35013_O35013 or sp_Q796Z1_Q796Z1
   KEGG R00335; MetaNetX MNXR102043

14. GTP diphosphohydrolase (diphosphate-forming) (rxn00301_c0), EC 3.6.1.23, 3.6.1.9, 3.6.1.19
   H2O + GTP -> PPi + 2 H+ + GMP  (cytosol)
   Genes: sp_O31801_O31801 or sp_O34919_O34919 or sp_P37556_P37556 or sp_Q02169_Q02169
   KEGG R00426; MetaNetX MNXR102052

15. 3'-phosphoadenylyl-sulfate sulfohydrolase (rxn00359_c0), EC 3.6.1.23, 3.6.1.9, 3.6.1.19
   H2O + 3-phosphoadenylylsulfate -> 2 H+ + Adenosine 3-5-bisphosphate + Sulfate  (cytosol)
   Genes: sp_O31801_O31801 or sp_O34919_O34919 or sp_P37556_P37556 or sp_Q02169_Q02169
   KEGG R00507; MetaNetX MNXR102378

16. Thiamin diphosphate phosphohydrolase (rxn00436_c0), EC 3.6.1.15
   H2O + TPP -> Phosphate + 2 H+ + Thiamine phosphate  (cytosol)
   Genes: sp_Q796Z1_Q796Z1
   KEGG R00615; MetaNetX MNXR104756

17. XTP pyrophosphohydrolase (rxn01962_c0), EC 3.6.1.23, 3.6.1.9, 3.6.1.19
   H2O + XTP -> PPi + 2 H+ + XMP  (cytosol)
   Genes: sp_O31801_O31801 or sp_O34919_O34919 or sp_P37556_P37556 or sp_Q02169_Q02169
   KEGG R02720; MetaNetX MNXR102051

18. Deamino-NAD+ nucleotidohydrolase (rxn02154_c0), EC 3.6.1.23, 3.6.1.9, 3.6.1.19
   H2O + Deamido-NAD -> 2 H+ + AMP + Nicotinate ribonucleotide  (cytosol)
   Genes: sp_O31801_O31801 or sp_O34919_O34919 or sp_P37556_P37556 or sp_Q02169_Q02169
   KEGG R03004; MetaNetX MNXR97624

19. Dephospho-CoA nucleotidohydrolase (rxn02176_c0), EC 3.6.1.23, 3.6.1.9, 3.6.1.19
   H2O + Dephospho-CoA -> 2 H+ + AMP + Phosphopantetheine  (cytosol)
   Genes: sp_O31801_O31801 or sp_O34919_O34919 or sp_P37556_P37556 or sp_Q02169_Q02169
   KEGG R03036; MetaNetX MNXR97763

20. Dinucleotide nucleotidohydrolase (rxn05763_c0), EC 3.6.1.23, 3.6.1.9, 3.6.1.19
   H2O + Dinucleotide -> 2 Mononucleotide  (cytosol)
   Genes: sp_O31801_O31801 or sp_O34919_O34919 or sp_P37556_P37556 or sp_Q02169_Q02169
   KEGG R00056; MetaNetX MNXR106363

21. nucleoside-triphosphatase (XTP) (rxn09012_c0), EC 3.6.1.15
   H2O + XTP -> Phosphate + H+ + XDP  (cytosol)
   Genes: sp_Q796Z1_Q796Z1
   MetaNetX MNXR102041

22. inosine triphosphate pyrophosphatase (rxn11771_c0), EC 3.6.1.23, 3.6.1.9, 3.6.1.19
   H2O + 6-Thioinosine-5'-triphosphate -> PPi + H+ + 6-Thioinosine 5'-monophosphate  (cytosol)
   Genes: sp_O31801_O31801 or sp_O34919_O34919 or sp_P37556_P37556 or sp_Q02169_Q02169
   KEGG R08243; MetaNetX MNXR111800

23. ATP:nucleoside-diphosphate phosphotransferase (rxn00238_c0), EC 2.7.4.6
   ATP + NDP <-> ADP + NTP  (cytosol)
   Genes: sp_P31103_P31103
   KEGG R00331; MetaNetX MNXR106478

24. NTP phosphohydrolase (rxn01666_c0), EC 3.6.1.15
   H2O + NTP -> Phosphate + H+ + NDP  (cytosol)
   Genes: sp_Q796Z1_Q796Z1
   KEGG R02319; MetaNetX MNXR107440

25. CTP phosphohydrolase (rxn00408_c0), EC 3.6.1.5
   H2O + CTP -> Phosphate + H+ + CDP  (cytosol)
   Genes: sp_O35013_O35013 or sp_Q796Z1_Q796Z1
   KEGG R00569; MetaNetX MNXR102045

26. ATP:CDP phosphotransferase (rxn00409_c0), EC 2.7.4.6
   ATP + CDP <-> ADP + CTP  (cytosol)
   Genes: sp_P31103_P31103
   KEGG R00570; MetaNetX MNXR101936

27. 2'-Deoxycytidine diphosphate:oxidized-thioredoxin 2'-oxidoreductase (rxn06076_c0), EC 1.17.4.1
   CDP + trdrd -> H2O + dCDP + trdox  (cytosol)
   Genes: (sp_O30601_O30601 or sp_P50621_P50621) and (sp_O31875_O31875 or sp_P50620_P50620)
   KEGG R02024; MetaNetX MNXR104064

28. ATP:dCDP phosphotransferase (rxn01673_c0), EC 2.7.4.6
   ATP + dCDP <-> ADP + dCTP  (cytosol)
   Genes: sp_P31103_P31103
   KEGG R02326; MetaNetX MNXR101939

29. nucleoside triphosphate phosphohydrolase (rxn10584_c0), EC 3.6.1.15
   H2O + dCTP -> Phosphate + H+ + dCDP  (cytosol)
   Genes: sp_Q796Z1_Q796Z1
   MetaNetX MNXR102046

30. 2'-Deoxyribonucleoside diphosphate:oxidized-thioredoxin 2'-oxidoreductase (rxn06641_c0), EC 1.17.4.1
   H2O + trdox + 2'-Deoxyribonucleoside diphosphate <-> trdrd + Ribonucleoside diphosphate  (cytosol)
   Genes: (sp_O30601_O30601 or sp_P50621_P50621) and (sp_O31875_O31875 or sp_P50620_P50620)
   KEGG R04294; MetaNetX MNXR108790

31. 2'-Deoxyadenosine 5'-diphosphate:oxidized-thioredoxin 2'-oxidoreductase (rxn05231_c0), EC 1.17.4.1
   ADP + trdrd -> H2O + dADP + trdox  (cytosol)
   Genes: (sp_O30601_O30601 or sp_P50621_P50621) and (sp_O31875_O31875 or sp_P50620_P50620)
   KEGG R02017; MetaNetX MNXR104060

32. ATP:dADP phosphotransferase (rxn00839_c0), EC 2.7.4.6
   ATP + dADP <-> ADP + dATP  (cytosol)
   Genes: sp_P31103_P31103
   KEGG R01137; MetaNetX MNXR101940

33. nucleoside triphosphate phosphohydrolase (rxn10583_c0), EC 3.6.1.15
   H2O + dATP -> Phosphate + H+ + dADP  (cytosol)
   Genes: sp_Q796Z1_Q796Z1
   MetaNetX MNXR102042

34. 2'-Deoxyguanosine 5'-diphosphate:oxidized-thioredoxin 2'-oxidoreductase (rxn05233_c0), EC 1.17.4.1
   GDP + trdrd -> H2O + dGDP + trdox  (cytosol)
   Genes: (sp_O30601_O30601 or sp_P50621_P50621) and (sp_O31875_O31875 or sp_P50620_P50620)
   KEGG R02019; MetaNetX MNXR104062

35. ATP:dGDP phosphotransferase (rxn01353_c0), EC 2.7.4.6
   ATP + dGDP <-> ADP + dGTP  (cytosol)
   Genes: sp_P31103_P31103
   KEGG R01857; MetaNetX MNXR96118

36. 2'-Deoxyguanosine 5'-triphosphate diphosphohydrolase (rxn01351_c0), EC 3.6.1.23, 3.6.1.9, 3.6.1.19
   H2O + dGTP -> PPi + 2 H+ + dGMP  (cytosol)
   Genes: sp_O31801_O31801 or sp_O34919_O34919 or sp_P37556_P37556 or sp_Q02169_Q02169
   KEGG R01855; MetaNetX MNXR102049

37. nucleoside triphosphate phosphohydrolase (rxn09516_c0), EC 3.6.1.15
   H2O + dGTP -> Phosphate + H+ + dGDP  (cytosol)
   Genes: sp_Q796Z1_Q796Z1
   MetaNetX MNXR102044

38. 2'-Deoxyuridine 5'-diphosphate:oxidized-thioredoxin 2'-oxidoreductase (rxn06075_c0), EC 1.17.4.1
   UDP + trdrd -> H2O + dUDP + trdox  (cytosol)
   Genes: (sp_O30601_O30601 or sp_P50621_P50621) and (sp_O31875_O31875 or sp_P50620_P50620)
   KEGG R02018; MetaNetX MNXR104066

39. ATP:dUMP phosphotransferase (rxn01517_c0), EC 2.7.4.12, 2.7.4.13, 2.7.4.9
   H+ + ATP + dUMP <-> ADP + dUDP  (cytosol)
   Genes: sp_P37537_P37537
   KEGG R02098; MetaNetX MNXR105160

40. ATP:dUDP phosphotransferase (rxn01678_c0), EC 2.7.4.6
   ATP + dUDP <-> ADP + dUTP  (cytosol)
   Genes: sp_P31103_P31103
   KEGG R02331; MetaNetX MNXR101938

41. dUTP nucleotidohydrolase (rxn01519_c0), EC 3.6.1.23, 3.6.1.9, 3.6.1.19
   H2O + dUTP -> PPi + 2 H+ + dUMP  (cytosol)
   Genes: sp_O31801_O31801 or sp_O34919_O34919 or sp_P37556_P37556 or sp_Q02169_Q02169
   KEGG R02100; MetaNetX MNXR97822

42. 5,10-Methylenetetrahydrofolate:dUMP C-methyltransferase (rxn01520_c0), EC 2.1.1.45
   5-10-Methylenetetrahydrofolate + dUMP -> Dihydrofolate + dTMP  (cytosol)
   Genes: sp_P11044_P11044
   KEGG R02101; MetaNetX MNXR104889

43. dUTP nucleotidohydrolase (rxn01677_c0), EC 3.6.1.15
   H2O + dUTP -> Phosphate + H+ + dUDP  (cytosol)
   Genes: sp_Q796Z1_Q796Z1
   KEGG R02330; MetaNetX MNXR102047

44. ITP phosphohydrolase (rxn00513_c0), EC 3.6.1.5
   H2O + ITP -> Phosphate + H+ + IDP  (cytosol)
   Genes: sp_O35013_O35013 or sp_Q796Z1_Q796Z1
   KEGG R00719; MetaNetX MNXR100892

45. ATP:IDP phosphotransferase (rxn00515_c0), EC 2.7.4.6
   ATP + IDP <-> ADP + ITP  (cytosol)
   Genes: sp_P31103_P31103
   KEGG R00722; MetaNetX MNXR101941

46. Inosine 5'-triphosphate pyrophosphohydrolase (rxn00514_c0), EC 3.6.1.23, 3.6.1.9, 3.6.1.19
   H2O + ITP -> PPi + 2 H+ + IMP  (cytosol)
   Genes: sp_O31801_O31801 or sp_O34919_O34919 or sp_P37556_P37556 or sp_Q02169_Q02169
   KEGG R00720; MetaNetX MNXR102056

47. ATP:dIDP phosphotransferase (rxn02517_c0), EC 2.7.4.6
   ATP + dIDP <-> ADP + dITP  (cytosol)
   Genes: sp_P31103_P31103
   KEGG R03530; MetaNetX MNXR101934

48. 2'-Deoxyinosine-5'-triphosphate pyrophosphohydrolase (rxn02518_c0), EC 3.6.1.23, 3.6.1.9, 3.6.1.19
   H2O + dITP -> PPi + 2 H+ + dIMP  (cytosol)
   Genes: sp_O31801_O31801 or sp_O34919_O34919 or sp_P37556_P37556 or sp_Q02169_Q02169
   KEGG R03531; MetaNetX MNXR102050

49. nucleoside-triphosphatase (dITP) (rxn09011_c0), EC 3.6.1.15
   H2O + dITP -> Phosphate + H+ + dIDP  (cytosol)
   Genes: sp_Q796Z1_Q796Z1